Cardiolipin Biosynthesis CL(20:2(11Z,14Z)/18:1(9Z)/20:3(11Z,14Z,17Z)/20:5(5Z,8Z,11Z,14Z,17Z)) (SMP0320970)

Organism: Mus musculus
Category: Metabolite Pathway / Metabolic

Description
Cardiolipin (CL) is an important component of the inner mitochondrial membrane where it constitutes about 20% of the total lipid composition. It is essential for the optimal function of numerous enzymes that are involved in mitochondrial energy metabolism (Wikipedia). Cardiolipin biosynthesis occurs mainly in the mitochondria, but there also exists an alternative synthesis route for CDP-diacylglycerol that takes place in the endoplasmic reticulum. This second route may supplement this pathway. All membrane-localized enzymes are coloured dark green in the image. First, dihydroxyacetone phosphate (or glycerone phosphate) from glycolysis is used by the cytosolic enzyme glycerol-3-phosphate dehydrogenase [NAD(+)] to synthesize sn-glycerol 3-phosphate. Second, the mitochondrial outer membrane enzyme glycerol-3-phosphate acyltransferase esterifies an acyl-group to the sn-1 position of sn-glycerol 3-phosphate to form 1-acyl-sn-glycerol 3-phosphate (lysophosphatidic acid or LPA). Third, the enzyme 1-acyl-sn-glycerol-3-phosphate acyltransferase converts LPA into phosphatidic acid (PA or 1,2-diacyl-sn-glycerol 3-phosphate) by esterifying an acyl-group to the sn-2 position of the glycerol backbone. PA is then transferred to the inner mitochondrial membrane to continue cardiolipin synthesis. Fourth, magnesium-dependent phosphatidate cytidylyltransferase catalyzes the conversion of PA into CDP-diacylglycerol. Fifth, CDP-diacylglycerol--glycerol-3-phosphate 3-phosphatidyltransferase synthesizes phosphatidylglycerophosphate (PGP). Sixth, phosphatidylglycerophosphatase and protein-tyrosine phosphatase dephosphorylates PGP to form phosphatidylglycerol (PG). Last, cardiolipin synthase catalyzes the synthesis of cardiolipin by transferring a phosphatidyl group from a second CDP-diacylglycerol to PG. It requires a divalent metal cation cofactor.

Proteins
Glycerol-3-phosphate dehydrogenase [NAD(+)], cytoplasmic (Gpd1, P13707); Glycerol-3-phosphate dehydrogenase [NAD(+)], cytoplasmic (Gpd1, Q5DTS5); 1-Acyl-sn-glycerol-3-phosphate acyltransferase epsilon (Agpat5, Q9D1E8); 1-acyl-sn-glycerol-3-phosphate acyltransferase epsilon (Agpat5, Q8CGN6); Phosphatidate cytidylyltransferase 2 (Cds2, Q99L43); Phosphatidate cytidylyltransferase 2 (Cds2, Q6NSU1); CDP-diacylglycerol--glycerol-3-phosphate 3-phosphatidyltransferase, mitochondrial (Pgs1, Q8BHF7); CDP-diacylglycerol--glycerol-3-phosphate 3-phosphatidyltransferase, mitochondrial (Pgs1, Q8R4R7); Phosphatidylglycerophosphatase and protein-tyrosine phosphatase 1 (Ptpmt1, Q66GT5); Phosphatidylglycerophosphatase and protein-tyrosine phosphatase 1 (Ptpmt1, Q9D622); Glycerol-3-phosphate acyltransferase; Cardiolipin synthase

Genes in the diagram
Gpam, Crls1

Metabolites
Coenzyme A; Cytidine monophosphate; Cytidine triphosphate; Dihydroxyacetone phosphate; Eicosadienoyl-CoA; Glycerol 3-phosphate; Hydrogen Ion; LysoPA(20:2(11Z,14Z)/0:0); NAD; NADH; Oleoyl-CoA; PA(20:2(11Z,14Z)/18:1(9Z)); PG(16:0/16:0); Phosphate; Pyrophosphate; Water

Reactions among these elements
1. Dihydroxyacetone phosphate + NADH => Glycerol 3-phosphate + NAD; catalyst: Glycerol-3-phosphate dehydrogenase [NAD(+)], cytoplasmic (Gpd1)
2. Eicosadienoyl-CoA + Glycerol 3-phosphate => Coenzyme A + LysoPA(20:2(11Z,14Z)/0:0); catalyst: Glycerol-3-phosphate acyltransferase (Gpam)

References
PMID 3027100, PMID 3755721, PMID 3015943, PMID 1721057, PMID 16682971, PMID 16141072